One subsystem of BC07_57 (blhansen/GEM_method_review), a genome-scale metabolic model of an organism or community that the file does not name: 3 reactions and 10 genes.
The model file names no subsystems; reactions are grouped by the subsystem or pathway that their identifiers have in BiGG, VMH, KEGG or MetaCyc, so a group may be only a fragment of its pathway.

- D-ribulose 1-phosphate ⇌ glycerone phosphate(2-) + glycolaldehyde in the cytoplasm. D-Fructose 1-phosphate D-glyceraldehyde-3-phosphate-lyase (EC 4.1.2.19), encoded by HGNC:414 or HGNC:417 or HGNC:418.
- glyoxylate + H2O + NAD(1-) → 2 H+ + NADH(2-) + oxalate(2-) in the cytoplasm. glyoxylate oxidase, encoded by HGNC:19708 or HGNC:21481 or HGNC:28335 or HGNC:30866 or (HGNC:6535 and HGNC:6541) or HGNC:6535 or HGNC:6541 or HGNC:6544.
- H+ + 3-hydroxypyruvate + NADH(2-) → glycerate + NAD(1-) in the cytoplasm. hydroxypyruvate reductase (NADH), encoded by HGNC:19708 or HGNC:21481 or HGNC:28335 or (HGNC:6535 and HGNC:6541) or HGNC:6535 or HGNC:6541 or HGNC:6544.

Subsystem: Glyoxylate and dicarboxylate metabolism